One subsystem of AGORA 1.03 Escherichia albertii TW07627, a genome-scale metabolic model of Escherichia albertii TW07627: 26 reactions and 49 genes.

- Citrate <-> Isocitrate in the cytosol. Aconitase (EC 4.2.1.3), encoded by 502347.3.peg.2199 or 502347.3.peg.3593.
- cis-Aconitate + H2O <-> Isocitrate in the cytosol. aconitase (half-reaction B, Isocitrate hydro-lyase) (EC 4.2.1.3), encoded by ((g.1841.peg.2186)) or ((g.1841.peg.1874 or g.1841.peg.2186) and (g.1841.peg.1874)).
- Isocitrate + NADP+ -> 2-Oxoglutarate + CO2 + NADPH in the cytosol. Isocitrate Dehydrogenase (NADP), encoded by 502347.3.peg.2060.
- 2-Oxoglutarate + H+ + Thiamine diphosphate -> 3-Carboxy-1-hydroxypropyl-ThPP + CO2 in the cytosol. 2-oxoglutarate dehydrogenase, encoded by g.1841.peg.1881 or g.1841.peg.2831.
- 3-Carboxy-1-hydroxypropyl-ThPP + lipoamide <-> S-Succinyldihydrolipoamide + Thiamine diphosphate in the cytosol. 3-Carboxy-1-hydroxypropyl-ThPP:lipoamide, encoded by g.1841.peg.1881 or g.1841.peg.2831.
- Isocitrate -> glyoxylate + Succinate in the cytosol. Isocitrate lyase (EC 4.1.3.1), encoded by 502347.3.peg.243 or 502347.3.peg.244.
- FAD + Succinate <-> FADH2 + Fumarate in the cytosol. succinate dehydrogenase (EC 1.3.5.1), encoded by ((g.1841.peg.1503)) or ((g.1841.peg.1548)) or ((g.1841.peg.3290 or g.1841.peg.1664 or g.1841.peg.3931) and (g.1841.peg.3787 or g.1841.peg.1772)) or ((g.1841.peg.3027)) or ((g.1841.peg.994)) or ((g.1841.peg.3666)).
- Fumarate + Menaquinol 8 -> Menaquinone 8 + Succinate in the cytosol. fumarate reductase, encoded by (502347.3.peg.212 and 502347.3.peg.213 and 502347.3.peg.214 and 502347.3.peg.215) or (502347.3.peg.3967 and 502347.3.peg.3968 and 502347.3.peg.3969 and 502347.3.peg.3970).
- (S)-malate(2-) + Menaquinone 8 -> Menaquinol 8 + Oxaloacetate in the cytosol. Malate dehydrogenase (menaquinone 8 as acceptor), encoded by 502347.3.peg.1634.
- (S)-malate(2-) + NAD+ <-> H+ + NADH + Oxaloacetate in the cytosol. Malate Dehydrogenase (EC 1.1.1.299, 1.1.1.37), encoded by 502347.3.peg.306 or 502347.3.peg.531 or 502347.3.peg.83 or 502347.3.peg.852.
- ITP(3-) + Oxaloacetate -> CO2 + IDP(3-) + Phosphoenolpyruvate in the cytosol. ITP oxaloacetate carboxy lyase adding ITP phosphoenolpyruvate forming, irreversible, encoded by g.1841.peg.3472.
- Citrate + CoA + H+ <-> Acetyl-CoA + H2O + Oxaloacetate in the cytosol. Oxaloacetate synthase, reversible, encoded by 502347.3.peg.216.
- ATP + Oxaloacetate -> ADP + CO2 + Phosphoenolpyruvate in the cytosol. phosphoenolpyruvate carboxykinase (EC 4.1.1.49), encoded by 502347.3.peg.4055.
- Menaquinone 8 + Succinate -> Fumarate + Menaquinol 8 in the cytosol. succinate dehydrogenase (irreversible) (menaquinone8), encoded by (502347.3.peg.212 and 502347.3.peg.213 and 502347.3.peg.214 and 502347.3.peg.215) or (502347.3.peg.3967 and 502347.3.peg.3968 and 502347.3.peg.3969 and 502347.3.peg.3970).
- 2-Demethylmenaquinol 8 + Fumarate -> 2-Demethylmenaquinone 8 + Succinate in the cytosol. fumarate reductase (EC 1.3.99.1), encoded by (502347.3.peg.212 and 502347.3.peg.213 and 502347.3.peg.214 and 502347.3.peg.215) or (502347.3.peg.3967 and 502347.3.peg.3968 and 502347.3.peg.3969 and 502347.3.peg.3970).
- Ubiquinone-8 + Succinate -> Fumarate + Ubiquinol-8 in the cytosol. succinate dehydrogenase (irreversible), encoded by (502347.3.peg.212 and 502347.3.peg.213 and 502347.3.peg.214 and 502347.3.peg.215) or (502347.3.peg.3967 and 502347.3.peg.3968 and 502347.3.peg.3969 and 502347.3.peg.3970).
- Fumarate + Ubiquinol-8 -> Ubiquinone-8 + Succinate in the cytosol. fumarate reductase, no gene assigned.
- ATP + CoA + Succinate <-> ADP + phosphate + Succinyl-CoA in the cytosol. succinyl-CoA synthetase (ADP-forming) (EC 6.2.1.5), encoded by 502347.3.peg.208 or 502347.3.peg.209 or 502347.3.peg.309 or 502347.3.peg.310.
- dihydrolipoamide + Succinyl-CoA -> S-Succinyldihydrolipoamide + CoA in the cytosol. succinyl-CoA:enzyme N6-(dihydrolipoyl)lysine S-succinyltransferase, irreversible, encoded by g.1841.peg.2121 or g.1841.peg.1931.
- Fumarate + H2O <-> (S)-malate(2-) in the cytosol. Fumarase (EC 4.2.1.2), encoded by 502347.3.peg.2449 or 502347.3.peg.2450 or 502347.3.peg.261.
- FAD + (S)-malate(2-) -> FADH2 + Oxaloacetate in the cytosol. (S)-Malate:FAD oxidoreductase, irreversible, encoded by g.1841.peg.280.
- (S)-malate(2-) + Ubiquinone-8 -> Oxaloacetate + Ubiquinol-8 in the cytosol. Malate dehydrogenase (ubiquinone 8 as acceptor), encoded by 502347.3.peg.1634.
- (S)-malate(2-) + NAD+ -> CO2 + NADH + pyruvate in the cytosol. malic enzyme (NAD) (EC 1.1.1.38, 1.1.1.39), encoded by g.1841.peg.1495.
- Citrate <-> cis-Aconitate + H2O in the cytosol. aconitase (half-reaction A, Citrate hydro-lyase) (EC 4.2.1.3), encoded by ((g.1841.peg.2186)) or ((g.1841.peg.1874 or g.1841.peg.2186) and (g.1841.peg.1874)).
- Citrate -> acetate + Oxaloacetate in the cytosol. Citrate Lyase (EC 4.1.3.6), encoded by ((g.1841.peg.1134)) or ((g.1841.peg.1357)) or ((g.1841.peg.1018)).
- FADH2 + Ubiquinone-8 <-> FAD + Ubiquinol-8 in the cytosol. succinate dehyrdogenase, encoded by ((g.1841.peg.1772 or g.1841.peg.3787) and (g.1841.peg.3290 or g.1841.peg.1664 or g.1841.peg.3931)) or ((g.1841.peg.1503)) or ((g.1841.peg.1548)).

Genes: g.1841.peg.1881, g.1841.peg.2831, 502347.3.peg.2199, 502347.3.peg.3593, g.1841.peg.2186, g.1841.peg.1874, g.1841.peg.1134, g.1841.peg.1357, g.1841.peg.1018, 502347.3.peg.212, 502347.3.peg.213, 502347.3.peg.214, 502347.3.peg.215, 502347.3.peg.3967, 502347.3.peg.3968, 502347.3.peg.3969, 502347.3.peg.3970, 502347.3.peg.2449, 502347.3.peg.2450, 502347.3.peg.261, 502347.3.peg.2060, 502347.3.peg.243, 502347.3.peg.244, g.1841.peg.280, 502347.3.peg.306, 502347.3.peg.531, 502347.3.peg.83, 502347.3.peg.852, 502347.3.peg.1634, g.1841.peg.1495, g.1841.peg.3472, 502347.3.peg.216, 502347.3.peg.4055, g.1841.peg.1503, g.1841.peg.1548, g.1841.peg.3290, g.1841.peg.1664, g.1841.peg.3931, g.1841.peg.3787, g.1841.peg.1772, g.1841.peg.3027, g.1841.peg.994, g.1841.peg.3666, 502347.3.peg.208, 502347.3.peg.209, 502347.3.peg.309, 502347.3.peg.310, g.1841.peg.2121, g.1841.peg.1931

Subsystem: Citric acid cycle